Bacteroides_massiliensis_B846dnLKV334 (opencobra/cobratoolbox): Terpenoid backbone biosynthesis
Organism: Phocaeicola massiliensis
11 reactions and 7 genes.

1. 1-deoxy-D-xylulose 5-phosphate synthase (DXPS), EC 2.2.1.7
   H+ + pyruvate + Glyceraldehyde 3-phosphate → CO2 + 1-deoxy-D-xylulose 5-phosphate  (cytosol)
   Genes: 1121098.3.peg.3238

2. 1-deoxy-D-xylulose reductoisomerase, reversible (DXPRIr)
   H+ + NADPH + 1-deoxy-D-xylulose 5-phosphate ⇌ NADP+ + 2-C-methyl-D-erythritol 4-phosphate  (cytosol)
   Genes: g.29559.CDS.3368

3. 2-C-methyl-D-erythritol 4-phosphate cytidylyltransferase (MEPCT), EC 2.7.7.60
   H+ + CTP + 2-C-methyl-D-erythritol 4-phosphate → Diphosphate + 4-(cytidine 5-diphospho)-2-C-methyl-D-erythritol  (cytosol)
   Genes: g.29559.CDS.2964

4. 4-(cytidine 5-diphospho)-2-C-methyl-D-erythritol kinase (CDPMEK), EC 2.7.1.148
   ATP + 4-(cytidine 5-diphospho)-2-C-methyl-D-erythritol → H+ + ADP + 2-phospho-4-(cytidine 5-diphospho)-2-C-methyl-D-erythritol  (cytosol)
   Genes: g.29559.CDS.464

5. 2-C-methyl-D-erythritol 2,4-cyclodiphosphate synthase (MECDPS), EC 4.6.1.12
   2-phospho-4-(cytidine 5-diphospho)-2-C-methyl-D-erythritol → CMP + 2-C-methyl-D-erythritol 2,4-cyclodiphosphate  (cytosol)
   Genes: g.29559.CDS.3091

6. 2C-methyl-D-erythritol 2,4 cyclodiphosphate dehydratase (MECDPDH2)
   NADH + 2-C-methyl-D-erythritol 2,4-cyclodiphosphate → H2O + NAD+ + 1-hydroxy-2-methyl-2-(E)-butenyl 4-diphosphate  (cytosol)
   Genes: g.29559.CDS.3947

7. 1-hydroxy-2-methyl-2-(E)-butenyl 4-diphosphate reductase (dmpp) (DMPPS), EC 1.17.1.2
   H+ + NADH + 1-hydroxy-2-methyl-2-(E)-butenyl 4-diphosphate → H2O + NAD+ + Dimethylallyl diphosphate  (cytosol)
   Genes: g.29559.CDS.113

8. 4-hydroxy-3-methylbut-2-enyl diphosphate reductase (NADP), reversible (DMPPS2r)
   H+ + NADPH + 1-hydroxy-2-methyl-2-(E)-butenyl 4-diphosphate ⇌ H2O + NADP+ + Dimethylallyl diphosphate  (cytosol)
   Genes: g.29559.CDS.113

9. 1-hydroxy-2-methyl-2-(E)-butenyl 4-diphosphate reductase (ipdp) (IPDPS), EC 1.17.1.2
   H+ + NADH + 1-hydroxy-2-methyl-2-(E)-butenyl 4-diphosphate → H2O + NAD+ + Isopentenyl diphosphate  (cytosol)
   Genes: g.29559.CDS.113

10. prenyl transferase (PREN)
   4 Isopentenyl diphosphate + Farnesyl diphosphate → 4 Diphosphate + all-trans-Heptaprenyl diphosphate  (cytosol)

11. isopentenyl-diphosphateNAD(P)+ oxidoreductase (IPDPS2)
   H+ + NADPH + 1-hydroxy-2-methyl-2-(E)-butenyl 4-diphosphate → H2O + NADP+ + Isopentenyl diphosphate  (cytosol)
   Genes: g.29559.CDS.113

Genes: g.29559.CDS.464, g.29559.CDS.113, g.29559.CDS.3368, 1121098.3.peg.3238, g.29559.CDS.3947, g.29559.CDS.3091, g.29559.CDS.2964